Taurine and hypotaurine metabolism in Enterococcus sp. HSIEG1
Subsystem of 1316414.3 (emmamglass/PATHGENN), a genome-scale metabolic model of Enterococcus sp. HSIEG1. It holds 5 reactions and 6 genes.
The model file names no subsystems; reactions are grouped by the subsystem or pathway that their identifiers have in BiGG, VMH, KEGG or MetaCyc, so a group may be only a fragment of its pathway.
Gene identifiers with a prefix, such as ecas:ECBG_02292, appear to be sequence matches in KEGG and can belong to other species.

- ATP + Acetate <-> ADP + Acetylphosphate in the cytosol. Acetate Kinase (Ec:2.7.2.1) (EC 2.7.2.15), encoded by ecas:ECBG_02292 or achr:C2U31_11105.
- Phosphate + Acetyl-CoA <-> CoA + Acetylphosphate in the cytosol. Acetyl-Coa:Phosphate Acetyltransferase (EC 2.3.1.8), encoded by ecas:ECBG_02678 or efq:DR75_624.
- H+ + 3-Sulfinoalanine -> Hypotaurine + CO2 in the cytosol. 3-Sulfino-L-alanine carboxy-lyase (EC 4.1.1.15, 4.1.1.29), encoded by eav:EH197_09650.
- H+ + L-Cysteate -> CO2 + Taurine in the cytosol. 3-Sulfo-L-Alanine Carboxy-Lyase (Taurine-Forming) (EC 4.1.1.-, 4.1.1.15, 4.1.1.29), encoded by eav:EH197_09650.
- O2 + Taurine + 2-Oxoglutarate -> Aminoacetaldehyde + Succinate + Sulfite + CO2 in the cytosol. Taurine, 2-oxoglutarate:O2 oxidoreductase (sulfite-forming) (EC 1.14.11.17), encoded by eoc:CE10_0333.

Genes: eoc:CE10_0333, ecas:ECBG_02292, achr:C2U31_11105, ecas:ECBG_02678, efq:DR75_624, eav:EH197_09650